# Cardiolipin Biosynthesis CL(16:0/i-17:0/i-18:0/19:0) (SMP0208853)

Organism: Homo sapiens
Category: Metabolite Pathway / Metabolic

## Summary
Cardiolipin (CL) is an important component of the inner mitochondrial membrane where it constitutes about 20% of the total lipid composition. It is essential for the optimal function of numerous enzymes that are involved in mitochondrial energy metabolism (Wikipedia). Cardiolipin biosynthesis occurs mainly in the mitochondria, but there also exists an alternative synthesis route for CDP-diacylglycerol that takes place in the endoplasmic reticulum. This second route may supplement this pathway. All membrane-localized enzymes are coloured dark green in the image. First, dihydroxyacetone phosphate (or glycerone phosphate) from glycolysis is used by the cytosolic enzyme glycerol-3-phosphate dehydrogenase [NAD(+)] to synthesize sn-glycerol 3-phosphate. Second, the mitochondrial outer membrane enzyme glycerol-3-phosphate acyltransferase esterifies an acyl-group to the sn-1 position of sn-glycerol 3-phosphate to form 1-acyl-sn-glycerol 3-phosphate (lysophosphatidic acid or LPA). Third, the enzyme 1-acyl-sn-glycerol-3-phosphate acyltransferase converts LPA into phosphatidic acid (PA or 1,2-diacyl-sn-glycerol 3-phosphate) by esterifying an acyl-group to the sn-2 position of the glycerol backbone. PA is then transferred to the inner mitochondrial membrane to continue cardiolipin synthesis. Fourth, magnesium-dependent phosphatidate cytidylyltransferase catalyzes the conversion of PA into CDP-diacylglycerol. Fifth, CDP-diacylglycerol--glycerol-3-phosphate 3-phosphatidyltransferase synthesizes phosphatidylglycerophosphate (PGP). Sixth, phosphatidylglycerophosphatase and protein-tyrosine phosphatase dephosphorylates PGP to form phosphatidylglycerol (PG). Last, cardiolipin synthase catalyzes the synthesis of cardiolipin by transferring a phosphatidyl group from a second CDP-diacylglycerol to PG. It requires a divalent metal cation cofactor.

## References
PMID 16678169, PMID 21173190, PMID 22409430, PMID 16460752, PMID 24549054, PMID 7772607, PMID 14702039, PMID 17974005